Fructose and mannose metabolism in Bacteroides cellulosilyticus
Subsystem of 246787.0 (lanl/friendlyNets), a genome-scale metabolic model of Bacteroides cellulosilyticus. It holds 15 reactions and 12 genes.
The model file names no subsystems; reactions are grouped by the subsystem or pathway that their identifiers have in BiGG, VMH, KEGG or MetaCyc, so a group may be only a fragment of its pathway.

1. D-Fructose 1-phosphate D-glyceraldehyde-3-phosphate-lyase, EC 4.1.2.13
   D-fructose-1-phosphate ⇌ D-Glyceraldehyde + Glycerone-phosphate  (cytosol)
   Genes: QUT92827.1

2. L-Fuculose-1-phosphate lactaldehyde-lyase, EC 4.1.2.17
   L-Fuculose1-phosphate ⇌ L-Lactaldehyde + Glycerone-phosphate  (cytosol)
   Genes: QUT91783.1

3. L-Rhamnulose-1-phosphate lactaldehyde-lyase, EC 4.1.2.19
   L-Rhamnulose 1-phosphate ⇌ Glycerone-phosphate + L-Lactaldehyde  (cytosol)
   Genes: QUT89617.1

4. GDP-L-fucose:NADP+ 4-oxidoreductase (3,5-epimerizing), EC 1.1.1.271
   GDP-L-fucose + NADP ⇌ NADPH + H+ + GDP-4-dehydro-D-rhamnose  (cytosol)
   Genes: QUT90929.1

5. L-fucose aldose-ketose-isomerase, EC 5.3.1.25, 5.3.1.3
   L-Fucose ⇌ L-Fuculose  (cytosol)
   Genes: QUT91784.1

6. ATP:L-fuculose 1-phosphotransferase, EC 2.7.1.51
   L-Fuculose + ATP → L-Fuculose1-phosphate + ADP + H+  (cytosol)
   Genes: QUT91782.1

7. L-Rhamnose ketol-isomerase, EC 5.3.1.14
   L-Rhamnose ⇌ L-Rhamnulose  (cytosol)
   Genes: QUT89615.1

8. ATP:L-rhamnulose 1-phosphotransferase, EC 2.7.1.5
   L-Rhamnulose + ATP → L-Rhamnulose 1-phosphate + ADP + H+  (cytosol)
   Genes: QUT89614.1

9. L-Rhamnose ketol-isomerase, EC 5.3.1.14
   beta-L-Rhamnose ⇌ L-Rhamnulose  (cytosol)
   Genes: QUT89615.1

10. L-Rhamnose ketol-isomerase, EC 5.3.1.14
   alpha-L-Rhamnose ⇌ L-Rhamnulose  (cytosol)
   Genes: QUT89615.1

11. D-Mannose 6-phosphate 1,6-phosphomutase, EC 5.4.2.8
   D-mannose-6-phosphate ⇌ D-Mannose1-phosphate  (cytosol)
   Genes: QUT89937.1

12. GTP:alpha-D-mannose-1-phosphate guanylyltransferase, EC 2.7.7.13
   D-Mannose1-phosphate + GTP → PPi + GDP-mannose  (cytosol)
   Genes: QUT88443.1

13. GDP-mannose 4,6-hydro-lyase (GDP-4-dehydro-6-deoxy-D-mannose-forming), EC 4.2.1.47
   GDP-mannose → H2O + GDP-4-dehydro-D-rhamnose  (cytosol)
   Genes: QUT90930.1 or QUT88151.1

14. GDP:D-mannose-1-phosphate guanylyltransferase, EC 2.7.7.22
   GDP + D-Mannose1-phosphate → Phosphate + GDP-mannose  (cytosol)
   Genes: QUT88443.1

15. D-mannose-6-phosphate aldose-ketose-isomerase, EC 5.3.1.8
   D-mannose-6-phosphate → 6-O-phosphonato-beta-D-fructofuranose  (cytosol)

Genes: QUT90930.1, QUT88151.1, QUT91782.1, QUT88443.1, QUT91783.1, QUT89614.1, QUT92827.1, QUT90929.1, QUT91784.1, QUT89615.1, QUT89617.1, QUT89937.1